Alanine and Aspartate Metabolism in Selenomonas ruminantium AB3002
Subsystem of EMBL GEMs Selenomonas ruminantium AB3002, a genome-scale metabolic model of Selenomonas ruminantium AB3002. It holds 7 reactions and 8 genes.
The model file names no subsystems; reactions are grouped by the subsystem or pathway that their identifiers have in BiGG, VMH, KEGG or MetaCyc, so a group may be only a fragment of its pathway.

reaction | equation | compartment | EC | gene rule | PMID
Alanine racemase | L-Alanine ⇌ D-Alanine | cytosol | 5.1.1.1 | WP_029541122.1 | -
L-alanine transaminase | 2-Oxoglutarate + L-Alanine ⇌ L-Glutamate + Pyruvate | cytosol | 2.6.1.2 | WP_029540579.1 | -
Aspartate transaminase | 2-Oxoglutarate + L-Aspartate ⇌ L-Glutamate + Oxaloacetate | cytosol | 2.6.1.1 | WP_029545097.1 or WP_029545240.1 | -
L-asparaginase | L-Asparagine + H2O → L-Aspartate + Ammonium | periplasm | 3.5.1.38 | WP_029546337.1 | -
Asparagine synthase (glutamine-hydrolysing) | L-Aspartate + ATP + L-Glutamine + H2O → AMP + L-Asparagine + L-Glutamate + H+ + Diphosphate | cytosol | 6.3.5.4 | WP_029541245.1 | -
L-aspartate oxidase | L-Aspartate + H2O + O2 → Hydrogen peroxide + Ammonium + Oxaloacetate | cytosol | 1.4.3.2 | WP_029544210.1 | -
L-aspartase | L-Aspartate → Fumarate + Ammonium | cytosol | 4.3.1.1 | WP_029544633.1 | -

Genes: WP_029541122.1, WP_029540579.1, WP_029546337.1, WP_029541245.1, WP_029544210.1, WP_029544633.1, WP_029545097.1, WP_029545240.1